Cardiolipin Biosynthesis CL(20:5(5Z,8Z,11Z,14Z,17Z)/16:1(9Z)/18:1(9Z)/18:4(6Z,9Z,12Z,15Z)) (SMP0689284)

Organism: Rattus norvegicus
Category: Metabolite Pathway / Metabolic

Summary:
Cardiolipin (CL) is an important component of the inner mitochondrial membrane where it constitutes about 20% of the total lipid composition. It is essential for the optimal function of numerous enzymes that are involved in mitochondrial energy metabolism (Wikipedia). Cardiolipin biosynthesis occurs mainly in the mitochondria, but there also exists an alternative synthesis route for CDP-diacylglycerol that takes place in the endoplasmic reticulum. This second route may supplement this pathway. All membrane-localized enzymes are coloured dark green in the image. First, dihydroxyacetone phosphate (or glycerone phosphate) from glycolysis is used by the cytosolic enzyme glycerol-3-phosphate dehydrogenase [NAD(+)] to synthesize sn-glycerol 3-phosphate. Second, the mitochondrial outer membrane enzyme glycerol-3-phosphate acyltransferase esterifies an acyl-group to the sn-1 position of sn-glycerol 3-phosphate to form 1-acyl-sn-glycerol 3-phosphate (lysophosphatidic acid or LPA). Third, the enzyme 1-acyl-sn-glycerol-3-phosphate acyltransferase converts LPA into phosphatidic acid (PA or 1,2-diacyl-sn-glycerol 3-phosphate) by esterifying an acyl-group to the sn-2 position of the glycerol backbone. PA is then transferred to the inner mitochondrial membrane to continue cardiolipin synthesis. Fourth, magnesium-dependent phosphatidate cytidylyltransferase catalyzes the conversion of PA into CDP-diacylglycerol. Fifth, CDP-diacylglycerol--glycerol-3-phosphate 3-phosphatidyltransferase synthesizes phosphatidylglycerophosphate (PGP). Sixth, phosphatidylglycerophosphatase and protein-tyrosine phosphatase dephosphorylates PGP to form phosphatidylglycerol (PG). Last, cardiolipin synthase catalyzes the synthesis of cardiolipin by transferring a phosphatidyl group from a second CDP-diacylglycerol to PG. It requires a divalent metal cation cofactor.

References:
PMID 15057822, PMID 22673903, PMID 15489334, PMID 15632090